One subsystem of Prevotella_SEED_model (itsamit/BovineGut), a genome-scale metabolic model of an organism or community that the file does not name: 14 reactions and 10 genes.
The model file names no subsystems; reactions are grouped by the subsystem or pathway that their identifiers have in BiGG, VMH, KEGG or MetaCyc, so a group may be only a fragment of its pathway.

1. L-Tyrosine:2-oxoglutarate aminotransferase, EC 2.6.1.1, 2.6.1.5, 2.6.1.57
   2-Oxoglutarate + L-Tyrosine ⇌ L-Glutamate + p-hydroxyphenylpyruvate  (cytosol_0)
   Genes: fig|6666666.670881.peg.2014 or fig|6666666.670881.peg.1239 or fig|6666666.670881.peg.1078 or fig|6666666.670881.peg.1239 or (fig|6666666.670881.peg.3043 and fig|6666666.670881.peg.392)

2. O-Succinylbenzoate:CoA ligase (AMP-forming), EC 6.2.1.26
   ATP + CoA + Succinylbenzoate ⇌ PPi + AMP + H+ + Succinylbenzoyl-CoA  (cytosol_0)
   Genes: fig|6666666.670881.peg.1772

3. 4 2 carboxyphenyl 4 oxobutanoyl CoA dehydratase cyclizing, EC 4.1.3.36
   H+ + Succinylbenzoyl-CoA → H2O + 1,4-Dihydroxy-2-naphthoyl-CoA  (cytosol_0)
   Genes: fig|6666666.670881.peg.1774

4. Chorismate hydroxymutase, EC 5.4.4.2, 5.4.99.6
   Chorismate ⇌ Isochorismate  (cytosol_0)
   Genes: fig|6666666.670881.peg.1776 or fig|6666666.670881.peg.1776 or fig|6666666.670881.peg.1776

5. 2 succinyl 5 enolpyruvyl 6 hydroxy 3 cyclohexene 1 carboxylate synthase, EC 2.2.1.9
   2-Oxoglutarate + H+ + Isochorismate → CO2 + 2-Succinyl-5-enolpyruvyl-6-hydroxy-3-cyclohexene-1-carboxylate  (cytosol_0)
   Genes: fig|6666666.670881.peg.1775

6. 2-succinyl-6-hydroxy-2,4-cyclohexadiene-1-carboxylate synthase, EC 4.2.99.20
   2-Succinyl-5-enolpyruvyl-6-hydroxy-3-cyclohexene-1-carboxylate → SHCHC + Pyruvate  (cytosol_0)
   Genes: unknown gene

7. 1R 6R 6 hydroxy 2 succinylcyclohexa 2 4 diene 1 carboxylate hydrolyase 2 succinylbenzoate forming, EC 4.2.1.113
   H2O + Succinylbenzoate ⇌ SHCHC  (cytosol_0)
   Genes: fig|6666666.670881.peg.1773

8. rxn03397_c0, EC 2.1.1.201
   2-Octaprenyl-6-methoxy-1,4-benzoquinone + S-Adenosyl-L-methionine → S-Adenosyl-homocysteine + 2-Octaprenyl-3-methyl-6-methoxy-1,4-benzoquinone + H+  (cytosol_0)
   Genes: unknown gene

9. 2 Octaprenyl 3 methyl 6 methoxy 1 4 benzoquinone NADPH2 oxygen oxidoreductase, EC 1.14.13.-
   H+ + 2-Octaprenyl-3-methyl-6-methoxy-1,4-benzoquinone + NADPH + O2 → NADP + H2O + 2-Octaprenyl-3-methyl-5-hydroxy-6-methoxy-1,4-benzoquinone  (cytosol_0)
   Genes: unknown gene

10. 3-demethylubiquinone-9 3-o-methyltransferase, EC 2.1.1.64
   2-Octaprenyl-3-methyl-5-hydroxy-6-methoxy-1,4-benzoquinone + S-Adenosyl-L-methionine → S-Adenosyl-homocysteine + H+ + Ubiquinone-8  (cytosol_0)
   Genes: unknown gene

11. S adenosyl L methionine 3 all trans octaprenylbenzene 1 2 diol 2 O methyltransferase, EC 2.1.1.222
   2-Octaprenyl-6-hydroxyphenol + S-Adenosyl-L-methionine → 2-Octaprenyl-6-methoxyphenol + S-Adenosyl-homocysteine + H+  (cytosol_0)
   Genes: unknown gene

12. chorismate pyruvate-lyase (4-hydroxybenzoate-forming), EC 4.1.3.40
   Chorismate → 4-Hydroxybenzoate + Pyruvate  (cytosol_0)
   Genes: unknown gene

13. all trans octaprenyl diphosphate 4 hydroxybenzoate 3 octaprenyltransferase, EC 2.5.1.-, 2.5.1.39
   4-Hydroxybenzoate + Farnesylfarnesylgeraniol → H+ + 3-Octaprenyl-4-hydroxybenzoate + PPi  (cytosol_0)
   Genes: unknown gene

14. 3 octaprenyl 4 hydroxybenzoate carboxy lyase, EC 4.1.1.-
   3-Octaprenyl-4-hydroxybenzoate + H+ → CO2 + 2-Octaprenylphenol  (cytosol_0)
   Genes: unknown gene

Subsystem: Ubiquinone and other terpenoid-quinone biosynthesis